Pathway: Biosynthesis of amino acids - Ruditapes philippinarum (Manila clam)
KEGG pathway rphi01230
Organism: Ruditapes philippinarum (Manila clam) (Eukaryotes > Animals > other Protostomes > Mollusks)
Genes are placed on KEGG's reference pathway by orthology. The organism may not use every step.
Class: Pathway map

This map presents a modular architecture of the biosynthesis pathways of twenty amino acids, which may be viewed as consisting of the core part and its extensions. The core part is the KEGG module for conversion of three-carbon compounds from glyceraldehyde-3P to pyruvate, together with the pathways around serine and glycine. This KEGG module is the most conserved one in the KEGG MODULE database and is found in almost all the completely sequenced genomes. The extensions are the pathways containing the reaction modules RM001, RM033, RM032, and RM002 for biosynthesis of branched-chain amino acids (left) and basic amino acids (bottom), and the pathways for biosynthesis of histidine and aromatic amino acids (top right). It is interesting to note that the so-called essential amino acids that cannot be synthesized in human and other organisms generally appear in these extensions. Furthermore, the bottom extension of basic amino acids appears to be most divergent containing multiple pathways for lysine biosynthesis and multiple gene sets for arginine biosynthesis.

Glycolysis, core module involving three-carbon compounds (module M00002, complete in this genome):
1) Glycerone phosphate <=> D-Glyceraldehyde 3-phosphate. D-Glyceraldehyde 3-phosphate <=> Glycerone phosphate (R01015, EC 5.3.1.1). Catalysed by triosephosphate isomerase (TIM): 132713143.
2) D-Glyceraldehyde 3-phosphate <=> 3-Phospho-D-glyceroyl phosphate. D-Glyceraldehyde 3-phosphate + Orthophosphate + NAD+ <=> 3-Phospho-D-glyceroyl phosphate + NADH + H+ (R01061, EC 1.2.1.12). Catalysed by glyceraldehyde 3-phosphate dehydrogenase (phosphorylating): 132733327.
3) 3-Phospho-D-glyceroyl phosphate <=> 3-Phospho-D-glycerate. ATP + 3-Phospho-D-glycerate <=> ADP + 3-Phospho-D-glyceroyl phosphate (R01512, EC 2.7.2.3). Catalysed by phosphoglycerate kinase: 132727188, 132746042.
4) 3-Phospho-D-glycerate <=> 2-Phospho-D-glycerate. 2-Phospho-D-glycerate <=> 3-Phospho-D-glycerate (R01518, EC 5.4.2.11). Catalysed by 2,3-bisphosphoglycerate-dependent phosphoglycerate mutase: 132733985, 132758462.
5) 2-Phospho-D-glycerate <=> Phosphoenolpyruvate. 2-Phospho-D-glycerate <=> Phosphoenolpyruvate + H2O (R00658, EC 4.2.1.11). Catalysed by enolase 1/2/3: 132726570; enolase 4: 132730285.
6) Phosphoenolpyruvate => Pyruvate. ATP + Pyruvate <=> ADP + Phosphoenolpyruvate (R00200, EC 2.7.1.40). Catalysed by pyruvate kinase: 132756541.

Pentose phosphate pathway, non-oxidative phase, fructose-6P => ribose-5P (module M00007, complete in this genome):
1) D-Fructose 6-phosphate + D-Glyceraldehyde 3-phosphate <=> D-Erythrose 4-phosphate + D-Xylulose 5-phosphate (R01067, EC 2.2.1.1). Catalysed by transketolase: 132719470, 132724395, 132747941.
2) D-Erythrose 4-phosphate + D-Fructose 6-phosphate <=> Sedoheptulose 7-phosphate + D-Glyceraldehyde 3-phosphate. Sedoheptulose 7-phosphate + D-Glyceraldehyde 3-phosphate <=> D-Erythrose 4-phosphate + D-Fructose 6-phosphate (R08575, EC 2.2.1.2). Catalysed by transaldolase: 132743588.
3) Sedoheptulose 7-phosphate + D-Glyceraldehyde 3-phosphate <=> D-Ribose 5-phosphate + D-Xylulose 5-phosphate (R01641, EC 2.2.1.1). Catalysed by transketolase: 132719470, 132724395, 132747941.
4) D-Xylulose 5-phosphate <=> D-Ribulose 5-phosphate. D-Ribulose 5-phosphate <=> D-Xylulose 5-phosphate (R01529, EC 5.1.3.1). Catalysed by ribulose-phosphate 3-epimerase: 132751459.
5) D-Ribulose 5-phosphate <=> D-Ribose 5-phosphate. D-Ribose 5-phosphate <=> D-Ribulose 5-phosphate (R01056, EC 5.3.1.6). Catalysed by ribose 5-phosphate isomerase A: 132737382, 132751195.

Citrate cycle, first carbon oxidation, oxaloacetate => 2-oxoglutarate (module M00010, complete in this genome):
1) Oxaloacetate + Acetyl-CoA => Citrate. Citrate + CoA <=> Acetyl-CoA + H2O + Oxaloacetate (R00351, EC 2.3.3.1). Catalysed by citrate synthase: 132723094.
2) Citrate => Isocitrate. Citrate <=> cis-Aconitate + H2O (R01325, EC 4.2.1.3). Catalysed by aconitate hydratase: 132717565, 132753901. Then: Isocitrate <=> cis-Aconitate + H2O (R01900, EC 4.2.1.3). Catalysed by aconitate hydratase: 132717565, 132753901. Alternatively: Citrate <=> Isocitrate (R01324, EC 4.2.1.3). Catalysed by aconitate hydratase: 132717565, 132753901.
3) Isocitrate => 2-Oxoglutarate. Isocitrate + NADP+ <=> Oxalosuccinate + NADPH + H+ (R01899, EC 1.1.1.42). Catalysed by isocitrate dehydrogenase: 132722469, 132734268. Then: Oxalosuccinate <=> 2-Oxoglutarate + CO2 (R00268, EC 1.1.1.42). Catalysed by isocitrate dehydrogenase: 132722469, 132734268. Alternatively: Isocitrate + NADP+ <=> 2-Oxoglutarate + CO2 + NADPH + H+ (R00267, EC 1.1.1.42). Catalysed by isocitrate dehydrogenase: 132722469, 132734268. Alternatively: Isocitrate + NAD+ <=> 2-Oxoglutarate + CO2 + NADH + H+ (R00709, EC 1.1.1.41). Catalysed by isocitrate dehydrogenase (NAD+): 132729836, 132738236, 132760652.

Serine biosynthesis, glycerate-3P => serine (module M00020, complete in this genome):
1) 3-Phospho-D-glycerate <=> 3-Phosphonooxypyruvate. 3-Phospho-D-glycerate + NAD+ <=> 3-Phosphonooxypyruvate + NADH + H+ (R01513, EC 1.1.1.95). Catalysed by D-3-phosphoglycerate dehydrogenase / 2-oxoglutarate reductase: 132724981.
2) 3-Phosphonooxypyruvate <=> O-Phospho-L-serine. O-Phospho-L-serine + 2-Oxoglutarate <=> 3-Phosphonooxypyruvate + L-Glutamate (R04173, EC 2.6.1.52). Catalysed by phosphoserine aminotransferase: 132738973.
3) O-Phospho-L-serine => L-Serine. O-Phospho-L-serine + H2O <=> L-Serine + Orthophosphate (R00582, EC 3.1.3.3). Catalysed by phosphoserine phosphatase: 132748628.

Proline biosynthesis, glutamate => proline (module M00015, complete in this genome):
1) L-Glutamate => L-Glutamyl 5-phosphate. ATP + L-Glutamate <=> ADP + L-Glutamyl 5-phosphate (R00239, EC 2.7.2.11). Catalysed by delta-1-pyrroline-5-carboxylate synthetase: 132749028.
2) L-Glutamyl 5-phosphate => L-Glutamate 5-semialdehyde. L-Glutamate 5-semialdehyde + Orthophosphate + NADP+ <=> L-Glutamyl 5-phosphate + NADPH + H+ (R03313, EC 1.2.1.41). Catalysed by delta-1-pyrroline-5-carboxylate synthetase: 132749028.
3) L-Glutamate 5-semialdehyde => (S)-1-Pyrroline-5-carboxylate. L-Glutamate 5-semialdehyde <=> (S)-1-Pyrroline-5-carboxylate + H2O (R03314). Non-enzymatic.
4) (S)-1-Pyrroline-5-carboxylate => L-Proline. L-Proline + NADP+ <=> (S)-1-Pyrroline-5-carboxylate + NADPH + H+ (R01251, EC 1.5.1.2). Catalysed by pyrroline-5-carboxylate reductase: 132760219.

Cysteine biosynthesis, homocysteine + serine => cysteine (module M00338, complete in this genome):
1) L-Serine + L-Homocysteine => L-Cystathionine. L-Serine + L-Homocysteine <=> L-Cystathionine + H2O (R01290, EC 4.2.1.22). Catalysed by cystathionine beta-synthase: 132713340.
2) L-Cystathionine => L-Cysteine. L-Cystathionine + H2O <=> L-Cysteine + Ammonia + 2-Oxobutanoate (R01001, EC 4.4.1.1). Catalysed by cystathionine gamma-lyase: 132714579.

Urea cycle (module M00029, partly present):
1) Ammonia => Carbamoyl phosphate. Reaction R00149. No gene is listed for this step.
2) Carbamoyl phosphate + L-Ornithine => L-Citrulline. Reaction R01398. No gene is listed for this step.
3) L-Citrulline + L-Aspartate => N-(L-Arginino)succinate. ATP + L-Citrulline + L-Aspartate <=> AMP + Diphosphate + N-(L-Arginino)succinate (R01954, EC 6.3.4.5). Catalysed by argininosuccinate synthase: 132759078.
4) N-(L-Arginino)succinate => L-Arginine + Fumarate. N-(L-Arginino)succinate <=> Fumarate + L-Arginine (R01086, EC 4.3.2.1). Catalysed by argininosuccinate lyase: 132742441.
5) L-Arginine => L-Ornithine + Urea. L-Arginine + H2O <=> L-Ornithine + Urea (R00551, EC 3.5.3.1). Catalysed by arginase: 132719732.

Further reactions:
  3-Methyl-2-oxobutanoic acid <=> L-Valine. L-Valine + 2-Oxoglutarate <=> 3-Methyl-2-oxobutanoic acid + L-Glutamate (R01214, EC 2.6.1.42). Catalysed by branched-chain amino acid aminotransferase: 132733840.
  (S)-3-Methyl-2-oxopentanoic acid <=> L-Isoleucine. L-Isoleucine + 2-Oxoglutarate <=> (S)-3-Methyl-2-oxopentanoic acid + L-Glutamate (R02199, EC 2.6.1.42). Catalysed by branched-chain amino acid aminotransferase: 132733840.
  meso-2,6-Diaminoheptanedioate => L-Lysine. meso-2,6-Diaminoheptanedioate <=> L-Lysine + CO2 (R00451, EC 4.1.1.20). Catalysed by diaminopimelate decarboxylase: 132725567.
  L-Homocysteine => L-Methionine. 5-Methyltetrahydrofolate + L-Homocysteine <=> Tetrahydrofolate + L-Methionine (R00946, EC 2.1.1.13). Catalysed by 5-methyltetrahydrofolate--homocysteine methyltransferase: 132719731.
  L-Threonine => 2-Oxobutanoate. L-Threonine <=> 2-Oxobutanoate + Ammonia (R00996, EC 4.3.1.19). Catalysed by threonine dehydratase: 132735795, 132736205, 132739453, 132739454, 132754166; L-serine/L-threonine ammonia-lyase: 132723489, 132723516, 132739070, 132739071.
  L-Methionine => S-Adenosyl-L-methionine. Orthophosphate + Diphosphate + S-Adenosyl-L-methionine <=> ATP + L-Methionine + H2O (R00177, EC 2.5.1.6). Catalysed by S-adenosylmethionine synthetase: 132732546, 132755138.
  N-Acetylornithine => L-Ornithine. N-Acetylornithine + H2O <=> Acetate + L-Ornithine (R00669, EC 3.5.1.14). Catalysed by aminoacylase: 132715745, 132748102.
  D-Fructose 6-phosphate <=> D-Fructose 1,6-bisphosphate. ATP + D-Fructose 6-phosphate <=> ADP + D-Fructose 1,6-bisphosphate (R00756, EC 2.7.1.11). Catalysed by 6-phosphofructokinase 1: 132732296.
  D-Fructose 1,6-bisphosphate <=> D-Glyceraldehyde 3-phosphate. D-Fructose 1,6-bisphosphate <=> Glycerone phosphate + D-Glyceraldehyde 3-phosphate (R01068, EC 4.1.2.13). Catalysed by fructose-bisphosphate aldolase, class I: 132720082, 132727738, 132727740, 132733342.
  Phenylpyruvate => L-Phenylalanine. L-Phenylalanine + 2-Oxoglutarate <=> Phenylpyruvate + L-Glutamate (R00694, EC 2.6.1.1). Catalysed by aspartate aminotransferase, cytoplasmic: 132725025, 132753655; aspartate aminotransferase, mitochondrial: 132743486.
  3-(4-Hydroxyphenyl)pyruvate => L-Tyrosine. L-Tyrosine + 2-Oxoglutarate <=> 3-(4-Hydroxyphenyl)pyruvate + L-Glutamate (R00734, EC 2.6.1.1). Catalysed by aspartate aminotransferase, cytoplasmic: 132725025, 132753655; aspartate aminotransferase, mitochondrial: 132743486.
  O-Acetyl-L-serine + Hydrogen sulfide => L-Cysteine. O-Acetyl-L-serine + Hydrogen sulfide <=> L-Cysteine + Acetate (R00897, EC 2.5.1.47). Catalysed by cysteine synthase: 132737677.
  D-Ribose 5-phosphate => 5-Phospho-alpha-D-ribose 1-diphosphate. ATP + D-Ribose 5-phosphate <=> AMP + 5-Phospho-alpha-D-ribose 1-diphosphate (R01049, EC 2.7.6.1). Catalysed by ribose-phosphate pyrophosphokinase: 132717251.
  Pyruvate => Oxaloacetate. ATP + Pyruvate + HCO3- <=> ADP + Orthophosphate + Oxaloacetate (R00344, EC 6.4.1.1). Catalysed by pyruvate carboxylase: 132760636.
  L-Aspartate <=> Oxaloacetate. L-Aspartate + 2-Oxoglutarate <=> Oxaloacetate + L-Glutamate (R00355, EC 2.6.1.1). Catalysed by aspartate aminotransferase, cytoplasmic: 132725025, 132753655; aspartate aminotransferase, mitochondrial: 132743486.
  L-Aspartate => L-Asparagine. ATP + L-Aspartate + L-Glutamine + H2O <=> AMP + Diphosphate + L-Asparagine + L-Glutamate (R00578, EC 6.3.5.4). Catalysed by asparagine synthase (glutamine-hydrolysing): 132747814, 132747817.
  L-Glutamate => L-Glutamine. ATP + L-Glutamate + Ammonia <=> ADP + Orthophosphate + L-Glutamine (R00253, EC 6.3.1.2). Catalysed by glutamine synthetase: 132749784, 132757459, 132757460.
  L-Threonine <=> Glycine. L-Threonine <=> Glycine + Acetaldehyde (R00751, EC 4.1.2.48). Catalysed by threonine aldolase: 132743742.
  Glycine <=> L-Serine. 5,10-Methylenetetrahydrofolate + Glycine + H2O <=> Tetrahydrofolate + L-Serine (R00945, EC 2.1.2.1). Catalysed by glycine hydroxymethyltransferase: 132731723, 132746404.
  L-Serine => Pyruvate. L-Serine <=> Pyruvate + Ammonia (R00220, EC 4.3.1.17, 4.3.1.19). Catalysed by threonine dehydratase: 132735795, 132736205, 132739453, 132739454, 132754166; L-serine/L-threonine ammonia-lyase: 132723489, 132723516, 132739070, 132739071.
  2-Oxoglutarate <=> L-Glutamate. L-Alanine + 2-Oxoglutarate <=> Pyruvate + L-Glutamate (R00258, EC 2.6.1.2). Catalysed by alanine transaminase: 132731831, 132760570.
  (S)-1-Pyrroline-5-carboxylate => L-Proline. L-Proline + NAD+ <=> (S)-1-Pyrroline-5-carboxylate + NADH + H+ (R01248, EC 1.5.1.2). Catalysed by pyrroline-5-carboxylate reductase: 132760219.
  O-Phospho-L-serine => L-Cysteine. O-Phospho-L-serine + Hydrogen sulfide <=> L-Cysteine + Orthophosphate (R07274, EC 2.5.1.47). Catalysed by cysteine synthase: 132737677.
  L-Phenylalanine => L-Tyrosine. Tetrahydrobiopterin + L-Phenylalanine + Oxygen <=> Dihydrobiopterin + L-Tyrosine + H2O (R01795, EC 1.14.16.1). Catalysed by phenylalanine-4-hydroxylase: 132760489.
  L-Leucine <=> 4-Methyl-2-oxopentanoate. L-Leucine + 2-Oxoglutarate <=> 4-Methyl-2-oxopentanoate + L-Glutamate (R01090, EC 2.6.1.42). Catalysed by branched-chain amino acid aminotransferase: 132733840.

Other genes on the map:
  132756035: uncharacterized protein LOC132756035 [K00264; EC 1.4.1.14]

Modules complete in this genome:
  Serine biosynthesis, glycerate-3P => serine (M00020)
  Cysteine biosynthesis, homocysteine + serine => cysteine (M00338)
  Citrate cycle, first carbon oxidation, oxaloacetate => 2-oxoglutarate (M00010)
  Glycolysis, core module involving three-carbon compounds (M00002)
  PRPP biosynthesis, ribose-5P => PRPP (M00005)
  Pentose phosphate pathway, non-oxidative phase, fructose-6P => ribose-5P (M00007)
  Proline biosynthesis, glutamate => proline (M00015)
